A KEGG organism pathway
Organism: Cellulomonas sp. C5510 (Prokaryotes > Bacteria > Actinomycetota > Cellulomonas)
Projected from a reference pathway through KEGG orthologs, so not all of it need apply to this organism.

## Genes
* secD (K5O09_10290): protein translocase subunit SecD [K03072]
* secF (K5O09_10285): protein translocase subunit SecF [K03074]
* secE (K5O09_02180): preprotein translocase subunit SecE [K03073]
* secG (K5O09_09300): preprotein translocase subunit SecG [K03075]
* secY (K5O09_14825): preprotein translocase subunit SecY [K03076]
* yajC (K5O09_10295): preprotein translocase subunit YajC [K03210]
* yidC (K5O09_18405): membrane protein insertase YidC [K03217]
* secA (K5O09_12900): preprotein translocase subunit SecA [K03070; EC 7.4.2.8]
* ftsY (K5O09_12025): signal recognition particle-docking protein FtsY [K03110]
* ffh (K5O09_12005): signal recognition particle protein [K03106; EC 3.6.5.4]
* tatA (K5O09_09925): twin-arginine translocase TatA/TatE family subunit [K03116]
* K5O09_04395: twin-arginine translocase TatA/TatE family subunit [K03117]
* tatC (K5O09_09920): twin-arginine translocase subunit TatC [K03118]

Name of this pathway: Bacterial secretion system - Cellulomonas sp. C5510
KEGG pathway celc03070
Class: Environmental Information Processing > Membrane transport
